ROS detoxification in Staphylococcus aureus M0999
Subsystem of AGORA2 Staphylococcus aureus M0999, a genome-scale metabolic model of Staphylococcus aureus M0999, version 2.01. It holds 3 reactions and 8 genes.

reaction | equation | compartment | EC | gene rule | PMID
SPODM: Superoxide Dismutase | 2 proton + 2 superoxide => Hydrogen peroxide + O2 | cytosol | 1.15.1.1 | (U3Y_RS04435 or U3Y_RS11325) or (U3Y_RS11325 or U3Y_RS04435) | -
THIORDXi: hydrogen peroxide reductase (thioredoxin) | Hydrogen peroxide + Reduced thioredoxin => 2 Water + Oxidized thioredoxin | cytosol | 1.11.1.7 | U3Y_RS09305 or U3Y_RS07780 or U3Y_RS16315 or U3Y_RS13425 or U3Y_RS07810 | -
r0010: Hydrogen-Peroxide:Hydrogen-Peroxide Oxidoreductase Ec:1.11.1.6 | 2 Hydrogen peroxide => 2 Water + O2 | cytosol | 1.11.1.6 | U3Y_RS10270 | -

Genes: U3Y_RS04435, U3Y_RS11325, U3Y_RS09305, U3Y_RS07780, U3Y_RS16315, U3Y_RS13425, U3Y_RS07810, U3Y_RS10270